One subsystem of EMBL GEMs Rhodopseudomonas palustris HaA2, a genome-scale metabolic model of Rhodopseudomonas palustris HaA2: 4 reactions and 4 genes.
The model file names no subsystems; reactions are grouped by the subsystem or pathway that their identifiers have in BiGG, VMH, KEGG or MetaCyc, so a group may be only a fragment of its pathway.

1. Nicotinate-mononucleotide adenylyltransferase, EC 6.3.5.1
   ATP + Deamino-NAD+ + L-Glutamine + H2O => AMP + L-Glutamate + H+ + Nicotinamide adenine dinucleotide + Diphosphate  (cytosol)
   Genes: WP_011442261.1

2. Nicotinamide ribonucleotide phosphohydrolase, EC 3.1.3.5
   H2O + NMN => Phosphate + N Ribosylnicotinamide C11H15N2O5  (cytosol)
   Genes: WP_011439181.1 or WP_011439384.1 or WP_041798973.1

3. Nicotinate D-ribonucleotide synthase (ATP), EC 2.7.1.173
   ATP + Nicotinate D-ribonucleoside => ADP + H+ + Nicotinate D-ribonucleotide  (cytosol)
   Genes: WP_011439181.1 or WP_011439384.1 or WP_041798973.1

4. 5'-nucleotidase, EC 3.1.3.5
   H2O + Nicotinate D-ribonucleotide => Phosphate + Nicotinate D-ribonucleoside  (cytosol)

Genes: WP_011442261.1, WP_011439181.1, WP_011439384.1, WP_041798973.1

Subsystem: NAD Metabolism